AGORA 1.03 Clostridium indolis DSM 755: Purine catabolism
Organism: Clostridium indolis DSM 755
16 reactions and 37 genes.

1. 5aizc decarboxylase
   5-amino-1-(5-phospho-D-ribosyl)imidazole-4-carboxylate + H+ → 5-amino-1-(5-phospho-D-ribosyl)imidazole + CO2  (cytosol)
   Genes: (g.209340.CDS.5152 and unknown gene) or g.209340.CDS.5152

2. Adenosine Deaminase, EC 3.5.4.4
   Adenosine + H2O + H+ → Inosine + Ammonium  (cytosol)
   Genes: g.209340.CDS.2109

3. Purine-Nucleoside Phosphorylase (Inosine), EC 2.4.2.1, 2.4.2.15
   Inosine + phosphate ⇌ Hypoxanthine + alpha-D-Ribose 1-phosphate  (cytosol)
   Genes: g.209340.CDS.3403 or g.209340.CDS.3451

4. Purine-Nucleoside Phosphorylase (Deoxyinosine), EC 2.4.2.1, 2.4.2.4
   Deoxyinosine + phosphate ⇌ 2-Deoxy-D-ribose 1-phosphate + Hypoxanthine  (cytosol)
   Genes: g.209340.CDS.3403 or g.209340.CDS.3451

5. Purine-Nucleoside Phosphorylase (Deoxyadenosine), EC 2.4.2.1
   2-deoxyadenosine + phosphate ⇌ 2-Deoxy-D-ribose 1-phosphate + Adenine  (cytosol)
   Genes: g.209340.CDS.3451 or g.209340.CDS.3403

6. Purine-Nucleoside Phosphorylase (Deoxyguanosine), EC 2.4.2.1, 2.4.2.4
   Deoxyguanosine + phosphate ⇌ 2-Deoxy-D-ribose 1-phosphate + Guanine  (cytosol)
   Genes: g.209340.CDS.3403 or g.209340.CDS.3451

7. Guanine Deaminase, EC 3.5.4.3
   Guanine + H2O + H+ → Ammonium + Xanthine  (cytosol)
   Genes: (g.209340.CDS.410 or g.209340.CDS.5436 or g.209340.CDS.2802) or g.209340.CDS.2109

8. Xanthine phosphoribosyltransferase, reversible
   Diphosphate + Xanthosine 5-phosphate ⇌ 5-Phospho-alpha-D-ribose 1-diphosphate + Xanthine  (cytosol)
   Genes: g.209340.CDS.2456 or g.209340.CDS.2813

9. Xanthine:NAD+ Oxidoreductase
   H2O + NAD+ + Xanthine → H+ + NADH + Urate  (cytosol)
   Genes: (g.209340.CDS.5647 or g.209340.CDS.5263 or g.209340.CDS.209 or g.209340.CDS.4768) and (g.209340.CDS.5906 or g.209340.CDS.4052 or g.209340.CDS.5554 or g.209340.CDS.5735 or g.209340.CDS.802) and (g.209340.CDS.4913 or g.209340.CDS.5178 or g.209340.CDS.4730 or g.209340.CDS.5122 or g.209340.CDS.257 or g.209340.CDS.5856 or g.209340.CDS.4185 or g.209340.CDS.4601 or g.209340.CDS.420 or g.209340.CDS.5042)

10. Purine-Nucleoside Phosphorylase (Guanosine), EC 2.4.2.1, 2.4.2.15
   Guanosine + phosphate ⇌ Guanine + alpha-D-Ribose 1-phosphate  (cytosol)
   Genes: g.209340.CDS.3403 or g.209340.CDS.3451

11. adenosine hydrolase, EC 3.2.2.1, 3.2.2.7, 3.2.2.8
   Adenosine + H2O → Adenine + D-ribose  (cytosol)
   Genes: (g.209340.CDS.125 or g.209340.CDS.3647 or g.209340.CDS.1551) or g.209340.CDS.519

12. allantoate amidinohydrolase decarboxylating
   allantoate + H2O + 2 H+ → CO2 + Ammonium + Ureidoglycine  (cytosol)
   Genes: g.209340.CDS.5993

13. Ureidoglycine aminohydrolase
   H2O + Ureidoglycine ⇌ Ammonium + (-)-Ureidoglycolate  (cytosol)
   Genes: g.209340.CDS.5993 or (g.209340.CDS.249 or g.209340.CDS.1330)

14. ureidoglycolate dehydrogenase, EC 1.1.1.154, 1.1.1.350
   NAD+ + (-)-Ureidoglycolate → H+ + NADH + Oxalureate  (cytosol)
   Genes: g.209340.CDS.6031 or g.209340.CDS.6031

15. (S)-urdglyc[c]:nad[c]P+ oxidoreductase
   NADP+ + (-)-Ureidoglycolate ⇌ H+ + NADPH + Oxalureate  (cytosol)
   Genes: g.209340.CDS.6031 or g.209340.CDS.6031

16. 5-Nucleotidase (IMP), EC 3.1.3.5, 3.1.3.99
   H2O + IMP → Inosine + phosphate  (cytosol)
   Genes: g.209340.CDS.2753

Genes: g.209340.CDS.5152, g.209340.CDS.2109, g.209340.CDS.125, g.209340.CDS.3647, g.209340.CDS.1551, g.209340.CDS.519, g.209340.CDS.5993, g.209340.CDS.410, g.209340.CDS.5436, g.209340.CDS.2802, g.209340.CDS.2753, g.209340.CDS.3451, g.209340.CDS.3403, g.209340.CDS.249, g.209340.CDS.1330, g.209340.CDS.6031, g.209340.CDS.2456, g.209340.CDS.2813, g.209340.CDS.5647, g.209340.CDS.5263, g.209340.CDS.209, g.209340.CDS.4768, g.209340.CDS.5906, g.209340.CDS.4052, g.209340.CDS.5554, g.209340.CDS.5735, g.209340.CDS.802, g.209340.CDS.4913, g.209340.CDS.5178, g.209340.CDS.4730, g.209340.CDS.5122, g.209340.CDS.257, g.209340.CDS.5856, g.209340.CDS.4185, g.209340.CDS.4601, g.209340.CDS.420, g.209340.CDS.5042